Gut microbiome atlas model msp_1286: Galactose metabolism
Organism: [Acidaminococcus] sp. CAG:917 (metagenomic species pangenome msp_1286)
18 reactions.
The model file names no subsystems; reactions are grouped by the subsystem or pathway that their identifiers have in BiGG, VMH, KEGG or MetaCyc, so a group may be only a fragment of its pathway.

1. UDPglucose 4-epimerase (rxn00214), EC 5.1.3.2
   UDP-glucose <=> UDP-galactose  (cytosol)

2. UDP-D-galactopyranose furanomutase (rxn00358), EC 5.4.99.9
   UDP-galactose <=> UDP-D-galacto-1,4-furanose  (cytosol)

3. UDPglucose:alpha-D-galactose-1-phosphate uridylyltransferase (rxn00701), EC 2.7.7.12
   UDP-glucose + D-Galactose 1-phosphate <=> UDP-galactose + Glucose-1-phosphate  (cytosol)

4. Galactosylglycerol galactohydrolase (rxn00819), EC 3.2.1.22
   H2O + Galactosylglycerol => Glycerol + Galactose  (cytosol)

5. ATP:D-galactose 1-phosphotransferase (rxn00808), EC 2.7.1.6
   ATP + Galactose => ADP + D-Galactose 1-phosphate  (cytosol)

6. 1-alpha-D-Galactosyl-myo-inositol galactohydrolase (rxn00890), EC 3.2.1.22
   H2O + Galactinol => Galactose + L-Inositol  (cytosol)

7. Epimelibiose galactohydrolase (rxn00977), EC 3.2.1.22
   H2O + Epimelibiose => Galactose + D-Mannose  (cytosol)

8. Melibiitol galactohydrolase (rxn02093), EC 3.2.1.22
   H2O + Melibiitol => Galactose + Sorbitol  (cytosol)

9. ATP:D-tagatose-6-phosphate 1-phosphotransferase (rxn02314), EC 2.7.1.11, 2.7.1.144, 2.7.1.145, 2.7.1.56
   ATP + D-Tagatose 6-phosphate => ADP + D-Tagatose 1,6-biphosphate  (cytosol)

10. ITP:D-Tagatose 6-phosphate 1-phosphotransferase (rxn02317), EC 2.7.1.11
   ITP + D-Tagatose 6-phosphate <=> IDP + D-Tagatose 1,6-biphosphate  (cytosol)

11. CTP:D-Tagatose 6-phosphate 1-phosphotransferase (rxn02315), EC 2.7.1.11
   CTP + D-Tagatose 6-phosphate => CDP + D-Tagatose 1,6-biphosphate  (cytosol)

12. UTP:D-Tagatose 6-phosphate 1-phosphotransferase (rxn02316), EC 2.7.1.11
   UTP + D-Tagatose 6-phosphate => UDP + D-Tagatose 1,6-biphosphate  (cytosol)

13. a-galactosidase (stachyose) (rxn02596), EC 3.2.1.22
   H2O + Stachyose => Galactose + Melitose  (cytosol)

14. Raffinose galactohydrolase (rxn00818), EC 3.2.1.22
   H2O + Melitose => Sucrose + Galactose  (cytosol)

15. alpha-D-Glucoside glucohydrolase (rxn00575), EC 3.2.1.20, 3.2.1.26, 3.2.1.48
   H2O + Sucrose => D-Glucose + D-Fructose  (cytosol)

16. rxn03838, EC 3.2.1.22
   H2O + Manninotriose => Galactose + Melibiose  (cytosol)

17. alpha-D-Glucoside glucohydrolase (rxn00817), EC 3.2.1.20, 3.2.1.22
   H2O + Melibiose => D-Glucose + Galactose  (cytosol)

18. Protein-N(pai)-phosphohistidine:N-Acetyl-D-galactosamine (rxn11878), EC 2.7.1.69
   H+ + N-Acetyl-D-chondrosamine + Protein N-pros-phosphohistidine => N-Acetyl-D-galactosamine 6-phosphate + Protein histidine  (cytosol)